# Cardiolipin Biosynthesis CL(18:2(9Z,12Z)/18:4(6Z,9Z,12Z,15Z)/20:2(11Z,14Z)/20:4(5Z,8Z,11Z,14Z)) (PW331599)

Organism: Mus musculus
Category: Metabolic
Propagated by homology from PW245594

## Description
Cardiolipin (CL) is an important component of the inner mitochondrial membrane where it constitutes about 20% of the total lipid composition. It is essential for the optimal function of numerous enzymes that are involved in mitochondrial energy metabolism (Wikipedia). Cardiolipin biosynthesis occurs mainly in the mitochondria, but there also exists an alternative synthesis route for CDP-diacylglycerol that takes place in the endoplasmic reticulum. This second route may supplement this pathway. All membrane-localized enzymes are coloured dark green in the image. First, dihydroxyacetone phosphate (or glycerone phosphate) from glycolysis is used by the cytosolic enzyme glycerol-3-phosphate dehydrogenase [NAD(+)] to synthesize sn-glycerol 3-phosphate. Second, the mitochondrial outer membrane enzyme glycerol-3-phosphate acyltransferase esterifies an acyl-group to the sn-1 position of sn-glycerol 3-phosphate to form 1-acyl-sn-glycerol 3-phosphate (lysophosphatidic acid or LPA). Third, the enzyme 1-acyl-sn-glycerol-3-phosphate acyltransferase converts LPA into phosphatidic acid (PA or 1,2-diacyl-sn-glycerol 3-phosphate) by esterifying an acyl-group to the sn-2 position of the glycerol backbone. PA is then transferred to the inner mitochondrial membrane to continue cardiolipin synthesis. Fourth, magnesium-dependent phosphatidate cytidylyltransferase catalyzes the conversion of PA into CDP-diacylglycerol. Fifth, CDP-diacylglycerol--glycerol-3-phosphate 3-phosphatidyltransferase synthesizes phosphatidylglycerophosphate (PGP). Sixth, phosphatidylglycerophosphatase and protein-tyrosine phosphatase dephosphorylates PGP to form phosphatidylglycerol (PG). Last, cardiolipin synthase catalyzes the synthesis of cardiolipin by transferring a phosphatidyl group from a second CDP-diacylglycerol to PG. It requires a divalent metal cation cofactor.

## Proteins
Glycerol-3-phosphate dehydrogenase [NAD(+)], cytoplasmic (Gpd1, P13707); Glycerol-3-phosphate dehydrogenase [NAD(+)], cytoplasmic (Gpd1, Q5DTS5); 1-Acyl-sn-glycerol-3-phosphate acyltransferase epsilon (Agpat5, Q9D1E8); 1-acyl-sn-glycerol-3-phosphate acyltransferase epsilon (Agpat5, Q8CGN6); Phosphatidate cytidylyltransferase 2 (Cds2, Q99L43); Phosphatidate cytidylyltransferase 2 (Cds2, Q6NSU1); CDP-diacylglycerol--glycerol-3-phosphate 3-phosphatidyltransferase, mitochondrial (Pgs1, Q8BHF7); CDP-diacylglycerol--glycerol-3-phosphate 3-phosphatidyltransferase, mitochondrial (Pgs1, Q8R4R7); Phosphatidylglycerophosphatase and protein-tyrosine phosphatase 1 (Ptpmt1, Q66GT5); Phosphatidylglycerophosphatase and protein-tyrosine phosphatase 1 (Ptpmt1, Q9D622); Glycerol-3-phosphate acyltransferase; Cardiolipin synthase

## Genes in the diagram
Gpam, Crls1

## Metabolites
Coenzyme A; Cytidine monophosphate; Cytidine triphosphate; Dihydroxyacetone phosphate; Glycerol 3-phosphate; Hydrogen Ion; Linoleoyl-CoA; LysoPA(18:2(9Z,12Z)/0:0); NAD; NADH; PA(18:2(9Z,12Z)/18:4(6Z,9Z,12Z,15Z)); PG(16:0/16:0); Phosphate; Pyrophosphate; Stearidonoyl-CoA; Water

## Reactions among these elements
1. Dihydroxyacetone phosphate + NADH => Glycerol 3-phosphate + NAD; catalyst: Glycerol-3-phosphate dehydrogenase [NAD(+)], cytoplasmic (Gpd1)
2. Linoleoyl-CoA + Glycerol 3-phosphate => Coenzyme A + LysoPA(18:2(9Z,12Z)/0:0); catalyst: Glycerol-3-phosphate acyltransferase (Gpam), glycerol-3-phosphate acyltransferase
3. LysoPA(18:2(9Z,12Z)/0:0) + Stearidonoyl-CoA => Coenzyme A + PA(18:2(9Z,12Z)/18:4(6Z,9Z,12Z,15Z)); catalyst: 1-Acyl-sn-glycerol-3-phosphate acyltransferase epsilon